Butanoate metabolism in Levilactobacillus senmaizukei DSM 21775 = NBRC 103853
Subsystem of Lactobacillus senmaizukei DSM 21775 = NBRC 103853 (Tjmoutinho/Lactobacillus), a genome-scale metabolic model of Levilactobacillus senmaizukei DSM 21775 = NBRC 103853. It holds 3 reactions and 2 genes.
The model file names no subsystems; reactions are grouped by the subsystem or pathway that their identifiers have in BiGG, VMH, KEGG or MetaCyc, so a group may be only a fragment of its pathway.

1. (R,R)-Butane-2,3-diol:NAD+ oxidoreductase (rxn02112_c), EC 1.1.1.4
   NAD + BDOH <=> NADH + H+ + ACTN  (cytosol)
   Genes: 1423803_._3_._peg_._345

2. (R)-Acetoin racemase (rxn02115_c), EC 5.1.2.4
   ACTN <=> (S)-Acetoin  (cytosol)
   Genes: 1423803_._3_._peg_._628

3. Acetoin:NAD+ oxidoreductase (rxn01685_c), EC 1.1.1.-, 1.1.1.304, 1.1.1.5
   NAD + ACTN <=> NADH + H+ + DTYL  (cytosol)
   Genes: 1423803_._3_._peg_._345